Organism: Saccharomyces cerevisiae S288C
Source: YMDB

## Reactions of these enzymes among the pathway's metabolites
1. PA(10:0/15:1(11Z)) + Hydrogen Ion + Cytidine triphosphate => Pyrophosphate + CDP-DG(10:0/15:1(11Z)); enzyme: Phosphatidate cytidylyltransferase (CDS1), Phosphatidate cytidylyltransferase, mitochondrial (TAM41)
2. CDP-DG(10:0/15:1(11Z)) + Glycerol 3-phosphate => PGP(16:0/16:0) + Hydrogen Ion + Cytidine monophosphate; enzyme: CDP-diacylglycerol--glycerol-3-phosphate 3-phosphatidyltransferase (PGS1)
3. PGP(16:0/16:0) + water => phosphate + PG(16:0/16:0); enzyme: Phosphatidylglycerophosphatase GEP4, mitochondrial (GEP4)
4. PG(16:0/16:0) + CDP-DG(15:1(9Z)/24:1(11Z)) => Cytidine monophosphate + Hydrogen Ion + CL(10:0/15:1(11Z)/15:1(9Z)/24:1(11Z)); enzyme: Cardiolipin synthase (CRD1)
5. CL(10:0/15:1(11Z)/15:1(9Z)/24:1(11Z)) => 1-MLCL(0:0/16:0/16:0/16:0); enzyme: Cld1p (N1P9W4)
6. 2-MLCL(16:0/16:0/16:0/0:0) => CL(10:0/15:1(11Z)/15:1(9Z)/24:1(11Z)); enzyme: Taz1p (N1NWI7)

## Proteins
Probable 1-acyl-sn-glycerol-3-phosphate acyltransferase (SLC1, YDL052C, P33333); Glycerol-3-phosphate O-acyltransferase 1 (GPT1, YBL011W, P32784); Glycerol-3-phosphate O-acyltransferase 2 (GPT2, YKR067W, P36148); Lysophospholipid acyltransferase (ALE1, YOR175C, Q08548); CDP-diacylglycerol--glycerol-3-phosphate 3-phosphatidyltransferase (PGS1, YCL004W, P25578); Phosphatidate cytidylyltransferase (CDS1, YBR029C, P38221); Cardiolipin synthase (CRD1, YDL142C, Q07560); Lipase 5 (TGL5, YOR081C, Q12043); Lipase 4 (TGL4, YKR089C, P36165); Phosphatidylglycerophosphatase GEP4, mitochondrial (GEP4, YHR100C, P38812); Taz1p (N1NWI7); Cld1p (N1P9W4); Mitochondrial distribution and morphology protein 35 (MDM35, YKL053C-A, O60200); Mitochondrial distribution and morphology protein 10 (MDM10, YAL010C, P18409); Maintenance of mitochondrial morphology protein 1 (MMM1, YLL006W, P41800); Mitochondrial distribution and morphology protein 34 (MDM34, YGL219C, P53083); Phosphatidate cytidylyltransferase, mitochondrial (TAM41, YGR046W, P53230); Protein UPS1, mitochondrial (UPS1, YLR193C, Q05776); Lysophosphatidic acid:oleoyl-CoA acyltransferase 1 (LOA1, YPR139C, Q06508); Mitochondrial distribution and morphology protein 12 (MDM12, YOL009C, Q92328)

## Metabolites
Coenzyme A; Glycerol 3-phosphate; Pyrophosphate; LPA(16:0/0:0); Cytidine triphosphate; Palmityl-CoA; Dihydroxyacetone phosphate; Cytidine monophosphate; NADPH; NADP; hexadec-2-enoyl-CoA; palmitoyl-CoA; hydron; water; phosphate; PA(16:0/16:1(9Z)); CL(10:0/15:1(11Z)/15:1(9Z)/24:1(11Z)); 1-MLCL(0:0/16:0/16:0/16:0); 2-MLCL(16:0/16:0/16:0/0:0); CDP-DG(10:0/15:1(11Z)); CDP-DG(15:1(9Z)/24:1(11Z)); PA(10:0/15:1(11Z)); PGP(16:0/16:0); PG(16:0/16:0); Glycerone phosphate

Pathway: Cardiolipin Biosynthesis CL(10:0/15:1(11Z)/15:1(9Z)/24:1(11Z)) (PW004924)